One subsystem of . (ModelSEED/MicrobiomeNotebooks), a genome-scale metabolic model of Holdemanella biformis DSM 3989: 11 reactions and 4 genes.
The model file names no subsystems; reactions are grouped by the subsystem or pathway that their identifiers have in BiGG, VMH, KEGG or MetaCyc, so a group may be only a fragment of its pathway.

1. Octanoyl-CoA:oxygen 2-oxidoreductase, EC 1.3.3.6, 1.3.99.-, 1.3.99.13
   FAD + H+ + Octanoyl-CoA <-> FADH2 + (2E)-Octenoyl-CoA  (cytosol)
   Genes: KJCAKO_03605

2. (S)-3-Hydroxybutanoyl-CoA:NAD+ oxidoreductase, EC 1.1.1.211, 1.1.1.35
   NAD + (S)-3-Hydroxybutyryl-CoA <-> NADH + H+ + Acetoacetyl-CoA  (cytosol)
   Genes: KJCAKO_03625

3. Acetyl-CoA:acetyl-CoA C-acetyltransferase, EC 2.3.1.9
   2 Acetyl-CoA <-> CoA + Acetoacetyl-CoA  (cytosol)
   Genes: KJCAKO_03595 or KJCAKO_03600 or KJCAKO_03595 or KJCAKO_03600

4. Lauroyl-CoA:(acceptor) 2,3-oxidoreductase, EC 1.3.3.6, 1.3.99.-, 1.3.99.13
   FAD + H+ + Lauroyl-CoA <-> FADH2 + (2E)-Dodecenoyl-CoA  (cytosol)
   Genes: KJCAKO_03605

5. Decanoyl-CoA:(acceptor) 2,3-oxidoreductase, EC 1.3.3.6, 1.3.99.-, 1.3.99.13
   FAD + H+ + Decanoyl-CoA <-> FADH2 + (2E)-Decenoyl-CoA  (cytosol)
   Genes: KJCAKO_03605

6. Glutaryl-CoA:(acceptor) 2,3-oxidoreductase (decarboxylating), EC 1.3.99.7
   FAD + H+ + Glutaryl-CoA -> CO2 + Crotonyl-CoA + FADH2  (cytosol)
   Genes: KJCAKO_03605

7. Butanoyl-CoA:oxygen 2-oxidoreductase, EC 1.3.3.6, 1.3.8.1, 1.3.99.-
   Crotonyl-CoA + FADH2 -> FAD + H+ + Butyryl-CoA  (cytosol)
   Genes: KJCAKO_03605

8. Tetradecanoyl-CoA:(acceptor) 2,3-oxidoreductase, EC 1.3.3.6, 1.3.99.-, 1.3.99.13
   FAD + H+ + Myristoyl-CoA <-> FADH2 + (2E)-Tetradecenoyl-CoA  (cytosol)
   Genes: KJCAKO_03605

9. Palmitoyl-CoA:oxygen 2-oxidoreductase, EC 1.3.3.6, 1.3.8.9, 1.3.99.-
   FAD + H+ + Palmitoyl-CoA <-> FADH2 + (2E)-Hexadecenoyl-CoA  (cytosol)
   Genes: KJCAKO_03605

10. Hexanoyl-CoA:(acceptor) 2,3-oxidoreductase, EC 1.3.3.6, 1.3.8.1, 1.3.99.-
   FAD + H+ + Hexanoyl-CoA <-> FADH2 + (2E)-Hexenoyl-CoA  (cytosol)
   Genes: KJCAKO_03605

11. (S)-3-Hydroxybutanoyl-CoA hydro-lyase, EC 4.2.1.-, 4.2.1.17, 4.2.1.55
   (S)-3-Hydroxybutyryl-CoA -> H2O + Crotonyl-CoA  (cytosol)
   Genes: KJCAKO_03625

Genes: KJCAKO_03605, KJCAKO_03625, KJCAKO_03595, KJCAKO_03600

Subsystem: Fatty Acid Degradation